Pathway: Exopolysaccharide biosynthesis - Streptococcus agalactiae 09mas018883
KEGG pathway sagm00543
Organism: Streptococcus agalactiae 09mas018883 (Prokaryotes > Bacteria > Bacilli > Streptococcus)
Genes are placed on KEGG's reference pathway by orthology. The organism may not use every step.
Class: Metabolism > Glycan biosynthesis and metabolism

[Genes]
* BSA_1920: Undecaprenyl-phosphate N-acetylglucosaminyl 1-phosphate transferase [K02851; EC 2.7.8.33, 2.7.8.35]
* BSA_16180: Glycosyl transferase, group 2 family protein [K11936; EC 2.4.1.-]
* BSA_2630: Serine acetyltransferase [K00640; EC 2.3.1.30]
